Pathway: Homologous recombination - Picosynechococcus sp. PCC 73109
KEGG pathway syv03440
Organism: Picosynechococcus sp. PCC 73109 (Prokaryotes > Bacteria > Cyanobacteriota > Picosynechococcus)
The steps and any description are KEGG's general ones. This genome's genes are matched to them by orthology.
Only part of this genome's gene assignments is listed here.
Class: Genetic Information Processing > Replication and repair

Genes
  AWQ23_05475: polyribonucleotide nucleotidyltransferase [K00962; EC 2.7.7.8]
  AWQ23_03310: crossover junction endodeoxyribonuclease RuvC [K01159; EC 3.1.21.10]
  AWQ23_06530: replicative DNA helicase [K02314; EC 5.6.2.3]
  AWQ23_06905: DNA primase [K02316; EC 2.7.7.101]
  AWQ23_07220: DNA polymerase III subunit alpha [K02337; EC 2.7.7.7]
  AWQ23_11875: DNA polymerase III subunit alpha [K02337; EC 2.7.7.7]
  AWQ23_06490: DNA polymerase III subunit beta [K02338; EC 2.7.7.7]
  AWQ23_08040: DNA polymerase III subunit delta [K02340; EC 2.7.7.7]
  AWQ23_06455: DNA polymerase III subunit delta' [K02341; EC 2.7.7.7]
  AWQ23_08725: DNA polymerase III subunit gamma/tau [K02343; EC 2.7.7.7]
  AWQ23_00730: single-stranded DNA-binding protein [K03111]
  AWQ23_07130: ATP-dependent DNA helicase RuvB [K03551; EC 5.6.2.4]
  AWQ23_05180: recombinase RecQ [K03654; EC 5.6.2.4]
  AWQ23_09560: ATP-dependent DNA helicase RecQ [K03654; EC 5.6.2.4]
  AWQ23_09450: ATP-dependent DNA helicase RecG [K03655; EC 5.6.2.4]
  AWQ23_02825: AAA family ATPase [K03657; EC 5.6.2.4]
  AWQ23_10540: DNA helicase UvrD [K03657; EC 5.6.2.4]
  AWQ23_14535: hypothetical protein [K03657; EC 5.6.2.4]
  AWQ23_01995: primosomal protein N' [K04066; EC 5.6.2.4]
